newOryzae (nachonase/corOryzae): Transport, plasma membrane
Organism: an organism or community that the file does not name
99 reactions and 43 genes.

1. thiamin permease (r1315)
   thiamin [cytosol] ⇌ thiamin [extracellular]
   Genes: OAory_01013660 or OAory_01077560
   Note: Included by getModelFromHomology

2. alpha-D-glucose permease (r1316)
   alpha-d-glucose [extracellular] ⇌ alpha-d-glucose [cytosol]
   Genes: OAory_01009780 or OAory_01034030 or OAory_01039220 or OAory_01051360 or OAory_01055850 or OAory_01075350 or OAory_01099920 or OAory_01107930
   Note: Included by getModelFromHomology

3. ammonium permease (r1317)
   nh3 [cytosol] ⇌ nh3 [extracellular]
   Genes: OAory_01026080 or OAory_01032010 or OAory_01104660 or OAory_01108770
   Note: Included by getModelFromHomology

4. beta-D-glucose permease (r1322)
   beta-d-glucose [extracellular] ⇌ beta-d-glucose [cytosol]
   Genes: OAory_01009780 or OAory_01034030 or OAory_01039220 or OAory_01051360 or OAory_01055850 or OAory_01075350 or OAory_01099920 or OAory_01107930
   Note: Included by getModelFromHomology

5. cellobiose permease (r1324)
   cellobiose [extracellular] ⇌ cellobiose [cytosol]
   Genes: OAory_01007440 or OAory_01045120 or OAory_01087690 or OAory_01091830 or OAory_01107160 or OAory_01111560
   Note: Included by getModelFromHomology

6. D-fruktose permease (r1332)
   d-fructose [extracellular] ⇌ d-fructose [cytosol]
   Genes: OAory_01009780 or OAory_01034030 or OAory_01039220 or OAory_01051360 or OAory_01055850 or OAory_01075350 or OAory_01099920 or OAory_01107930
   Note: Included by getModelFromHomology

7. D-galactose permease (r1333)
   d-galactose [extracellular] ⇌ d-galactose [cytosol]
   Genes: OAory_01009780 or OAory_01034030 or OAory_01039220 or OAory_01051360 or OAory_01055850 or OAory_01075350 or OAory_01099920 or OAory_01107930
   Note: Included by getModelFromHomology

8. D-mannose permease (r1336)
   d-mannose [extracellular] → d-mannose [cytosol]
   Genes: OAory_01009780 or OAory_01034030 or OAory_01039220 or OAory_01041430 or OAory_01051360 or OAory_01055850 or OAory_01075350 or OAory_01084410 or OAory_01096050 or OAory_01099920 or OAory_01107930 or OAory_01112080
   Note: Included by getModelFromHomology

9. D-mannose permease (r1337)
   d-mannose [extracellular] ⇌ d-mannose [cytosol]
   Note: additional rxns from iNR1329 model

10. glycine permease (r1345)
   glycine [cytosol] ⇌ glycine [extracellular]
   Genes: OAory_01012810 or OAory_01026870 or OAory_01032100 or OAory_01039180 or OAory_01042200 or OAory_01044690 or OAory_01081570 or OAory_01088410 or OAory_01089780 or OAory_01094010 or OAory_01097430
   Note: Included by getModelFromHomology

11. L-alanine permease (r1356)
   l-alanine [extracellular] ⇌ l-alanine [cytosol]
   Genes: OAory_01012810 or OAory_01026870 or OAory_01032100 or OAory_01039180 or OAory_01042200 or OAory_01044690 or OAory_01081570 or OAory_01088410 or OAory_01089780 or OAory_01094010 or OAory_01097430
   Note: Included by getModelFromHomology

12. L-arginine permease (r1359)
   l-arginine [extracellular] ⇌ l-arginine [cytosol]
   Genes: OAory_01012810 or OAory_01026870 or OAory_01032100 or OAory_01039180 or OAory_01042200 or OAory_01044690 or OAory_01081570 or OAory_01087430 or OAory_01088410 or OAory_01089780 or OAory_01094010 or OAory_01097430
   Note: Included by getModelFromHomology

13. L-asparagine permease (r1360)
   l-asparagine [extracellular] ⇌ l-asparagine [cytosol]
   Genes: OAory_01012810 or OAory_01026870 or OAory_01032100 or OAory_01039180 or OAory_01042200 or OAory_01044690 or OAory_01081570 or OAory_01088410 or OAory_01089780 or OAory_01094010 or OAory_01097430
   Note: Included by getModelFromHomology

14. L-aspartate permease (r1361)
   l-aspartate [extracellular] ⇌ l-aspartate [cytosol]
   Genes: OAory_01012810 or OAory_01026870 or OAory_01032100 or OAory_01039180 or OAory_01042200 or OAory_01044690 or OAory_01081570 or OAory_01088410 or OAory_01089780 or OAory_01094010 or OAory_01097430
   Note: Included by getModelFromHomology

15. L-cysteine permease (r1363)
   l-cysteine [cytosol] ⇌ l-cysteine [extracellular]
   Genes: OAory_01012810 or OAory_01026870 or OAory_01032100 or OAory_01039180 or OAory_01042200 or OAory_01044690 or OAory_01081570 or OAory_01088410 or OAory_01089780 or OAory_01094010 or OAory_01097430
   Note: Included by getModelFromHomology

16. L-glutamate permease (r1366)
   l-glutamate [cytosol] ⇌ l-glutamate [extracellular]
   Genes: OAory_01012810 or OAory_01026870 or OAory_01032100 or OAory_01039180 or OAory_01042200 or OAory_01044690 or OAory_01081570 or OAory_01088410 or OAory_01089780 or OAory_01094010 or OAory_01097430
   Note: Included by getModelFromHomology

17. L-glutamine permease (r1367)
   l-glutamine [cytosol] ⇌ l-glutamine [extracellular]
   Genes: OAory_01012810 or OAory_01026870 or OAory_01032100 or OAory_01039180 or OAory_01042200 or OAory_01044690 or OAory_01081570 or OAory_01088410 or OAory_01089780 or OAory_01094010 or OAory_01097430
   Note: Included by getModelFromHomology

18. L-histidine permease (r1368)
   l-histidine [extracellular] ⇌ l-histidine [cytosol]
   Genes: OAory_01012810 or OAory_01026870 or OAory_01032100 or OAory_01039180 or OAory_01042200 or OAory_01044690 or OAory_01081570 or OAory_01088410 or OAory_01089780 or OAory_01094010 or OAory_01097430
   Note: Included by getModelFromHomology

19. L-isoleucine permease (r1371)
   l-isoleucine [cytosol] ⇌ l-isoleucine [extracellular]
   Genes: OAory_01012810 or OAory_01026870 or OAory_01032100 or OAory_01039180 or OAory_01042200 or OAory_01044690 or OAory_01081570 or OAory_01088410 or OAory_01089780 or OAory_01094010 or OAory_01097430
   Note: Included by getModelFromHomology

20. L-leucine permease (r1372)
   l-leucine [cytosol] ⇌ l-leucine [extracellular]
   Genes: OAory_01012810 or OAory_01026870 or OAory_01032100 or OAory_01039180 or OAory_01042200 or OAory_01044690 or OAory_01081570 or OAory_01088410 or OAory_01089780 or OAory_01094010 or OAory_01097430
   Note: Included by getModelFromHomology

21. L-lysine permease (r1373)
   l-lysine [cytosol] ⇌ l-lysine [extracellular]
   Genes: OAory_01012810 or OAory_01026870 or OAory_01032100 or OAory_01039180 or OAory_01042200 or OAory_01044690 or OAory_01081570 or OAory_01088410 or OAory_01089780 or OAory_01094010 or OAory_01097430
   Note: Included by getModelFromHomology

22. L-methionine permease (r1374)
   l-methionine [extracellular] ⇌ l-methionine [cytosol]
   Genes: OAory_01012810 or OAory_01017970 or OAory_01026870 or OAory_01027970 or OAory_01032100 or OAory_01037280 or OAory_01039180 or OAory_01042200 or OAory_01044690 or OAory_01081570 or OAory_01088410 or OAory_01089780 or OAory_01094010 or OAory_01097430 or OAory_01114220
   Note: Included by getModelFromHomology

23. L-phenylalanine permease (r1376)
   l-phenylalanine [extracellular] ⇌ l-phenylalanine [cytosol]
   Genes: OAory_01012810 or OAory_01026870 or OAory_01032100 or OAory_01039180 or OAory_01042200 or OAory_01044690 or OAory_01081570 or OAory_01088410 or OAory_01089780 or OAory_01094010 or OAory_01097430
   Note: Included by getModelFromHomology

24. L-proline permease (r1377)
   l-proline [cytosol] ⇌ l-proline [extracellular]
   Genes: OAory_01012810 or OAory_01026870 or OAory_01032100 or OAory_01039180 or OAory_01042200 or OAory_01044690 or OAory_01081570 or OAory_01088410 or OAory_01089780 or OAory_01094010 or OAory_01097430
   Note: Included by getModelFromHomology

25. L-serine permease (r1379)
   l-serine [extracellular] ⇌ l-serine [cytosol]
   Genes: OAory_01012810 or OAory_01026870 or OAory_01032100 or OAory_01039180 or OAory_01042200 or OAory_01044690 or OAory_01081570 or OAory_01088410 or OAory_01089780 or OAory_01094010 or OAory_01097430
   Note: Included by getModelFromHomology

26. L-threonine permease (r1381)
   l-threonine [cytosol] ⇌ l-threonine [extracellular]
   Genes: OAory_01012810 or OAory_01026870 or OAory_01032100 or OAory_01039180 or OAory_01042200 or OAory_01044690 or OAory_01081570 or OAory_01088410 or OAory_01089780 or OAory_01094010 or OAory_01097430
   Note: Included by getModelFromHomology

27. L-tryptophan permease (r1382)
   l-tryptophan [extracellular] ⇌ l-tryptophan [cytosol]
   Genes: OAory_01012810 or OAory_01026870 or OAory_01032100 or OAory_01039180 or OAory_01042200 or OAory_01044690 or OAory_01081570 or OAory_01087430 or OAory_01088410 or OAory_01089780 or OAory_01094010 or OAory_01097430
   Note: Included by getModelFromHomology

28. L-tyrosine permease (r1383)
   l-tyrosine [extracellular] ⇌ l-tyrosine [cytosol]
   Genes: OAory_01012810 or OAory_01026870 or OAory_01032100 or OAory_01039180 or OAory_01042200 or OAory_01044690 or OAory_01081570 or OAory_01088410 or OAory_01089780 or OAory_01094010 or OAory_01097430
   Note: Included by getModelFromHomology

29. L-valine permease (r1384)
   l-valine [cytosol] ⇌ l-valine [extracellular]
   Genes: OAory_01012810 or OAory_01026870 or OAory_01032100 or OAory_01039180 or OAory_01042200 or OAory_01044690 or OAory_01081570 or OAory_01088410 or OAory_01089780 or OAory_01094010 or OAory_01097430
   Note: Included by getModelFromHomology

30. maltose permease (r1386)
   maltose [extracellular] ⇌ maltose [cytosol]
   Genes: OAory_01007440 or OAory_01045120 or OAory_01087690 or OAory_01091830 or OAory_01107160 or OAory_01111560
   Note: Included by getModelFromHomology

31. myo-inositol permease (r1391)
   myo-inositol [extracellular] ⇌ myo-inositol [cytosol]
   Genes: OAory_01030880 or OAory_01071920
   Note: Included by getModelFromHomology

32. nitrate permease (r1394)
   nitrate [extracellular] ⇌ nitrate [cytosol]
   Genes: OAory_01078070
   Note: Included by getModelFromHomology

33. trehalose permease (r1410)
   alpha,alpha-trehalose [cytosol] ⇌ alpha,alpha-trehalose [extracellular]
   Genes: OAory_01007440 or OAory_01045120 or OAory_01087690 or OAory_01091830 or OAory_01107160 or OAory_01111560
   Note: Included by getModelFromHomology

34. uracil permease (r1411)
   uracil [cytosol] ⇌ uracil [extracellular]
   Genes: OAory_01013660 or OAory_01077560
   Note: Included by getModelFromHomology

35. uridine permease (r1413)
   uridine [cytosol] ⇌ uridine [extracellular]
   Genes: OAory_01013660 or OAory_01077560
   Note: Included by getModelFromHomology

36. 2-oxoglutarate permease (r1308)
   2-oxoglutarate [cytosol] ⇌ 2-oxoglutarate [extracellular]
   Note: additional rxns from iNR1329 model

37. 4-aminobenzoate permease (r1309)
   4-aminobenzoate [cytosol] ⇌ 4-aminobenzoate [extracellular]
   Note: additional rxns from iNR1329 model

38. adenine permease (r1314)
   adenine [cytosol] ⇌ adenine [extracellular]
   Note: additional rxns from iNR1329 model

39. anthranilate permease (r1318)
   anthranilate [cytosol] ⇌ anthranilate [extracellular]
   Note: additional rxns from iNR1329 model

40. beta-alanine permease (r1321)
   beta-alanine [extracellular] ⇌ beta-alanine [cytosol]
   Note: additional rxns from iNR1329 model

41. cellobiono-1,5-lactone permease (r1323)
   cellobiono-1,5-lactone [extracellular] ⇌ cellobiono-1,5-lactone [cytosol]
   Note: additional rxns from iNR1329 model

42. chitosan permease (r1325)
   chitosan [extracellular] ⇌ chitosan [cytosol]
   Note: additional rxns from iNR1329 model

43. choline transport protein (r1326)
   choline [extracellular] ⇌ choline [cytosol]
   Note: additional rxns from iNR1329 model

44. citrate permease (r1327)
   citrate [extracellular] ⇌ citrate [cytosol]
   Note: additional rxns from iNR1329 model

45. cytosine permease (r1329)
   cytosine [extracellular] ⇌ cytosine [cytosol]
   Note: additional rxns from iNR1329 model

46. D-arabinose permease (r1330)
   d-arabinose [extracellular] ⇌ d-arabinose [cytosol]
   Note: additional rxns from iNR1329 model

47. D-arabitol permease (r1331)
   d-arabinitol [extracellular] ⇌ d-arabinitol [cytosol]
   Note: additional rxns from iNR1329 model

48. D-gluconate permease (r1334)
   d-gluconate [extracellular] ⇌ d-gluconate [cytosol]
   Note: additional rxns from iNR1329 model

49. D-glucosamine permease (r1335)
   d-glucosamine [extracellular] ⇌ d-glucosamine [cytosol]
   Note: additional rxns from iNR1329 model

50. D-xylose permease (r1338)
   d-xylose [extracellular] ⇌ d-xylose [cytosol]
   Note: additional rxns from iNR1329 model

51. FNM permease (r1339)
   fmn [extracellular] ⇌ fmn [cytosol]
   Note: additional rxns from iNR1329 model

52. fumarate permease (r1340)
   fumarate [extracellular] ⇌ fumarate [cytosol]
   Note: additional rxns from iNR1329 model

53. gaba permease (r1341)
   gamma-aminobutyrate [cytosol] ⇌ gamma-aminobutyrate [extracellular]
   Note: additional rxns from iNR1329 model

54. glucose permease (r1342)
   d-glucose [extracellular] ⇌ d-glucose [cytosol]
   Note: additional rxns from iNR1329 model

55. glutathione permease (r1343)
   glutathione [cytosol] ⇌ glutathione [extracellular]
   Note: additional rxns from iNR1329 model

56. glycerol permease (r1344)
   glycerol [extracellular] ⇌ glycerol [cytosol]
   Note: additional rxns from iNR1329 model

57. glycogen permease (r1346)
   glycogen [cytosol] ⇌ glycogen [extracellular]
   Note: additional rxns from iNR1329 model

58. glycolate permease (r1347)
   glycolate [extracellular] ⇌ glycolate [cytosol]
   Note: additional rxns from iNR1329 model

59. growth (r1348)
   biomass [cytosol] → biomass [extracellular]
   Note: additional rxns from iNR1329 model

60. guanine permease (r1349)
   guanine [cytosol] ⇌ guanine [extracellular]
   Note: additional rxns from iNR1329 model

61. H2SO3 permease (r1350)
   sulfite [cytosol] ⇌ sulfite [extracellular]
   Note: additional rxns from iNR1329 model

62. hypoxanthine permease (r1352)
   hypoxanthine [extracellular] ⇌ hypoxanthine [cytosol]
   Note: additional rxns from iNR1329 model

63. isocitrate permease (r1353)
   isocitrate [extracellular] ⇌ isocitrate [cytosol]
   Note: additional rxns from iNR1329 model

64. L-2-aminoadipate permease (r1355)
   l-2-aminoadipate [cytosol] ⇌ l-2-aminoadipate [extracellular]
   Note: additional rxns from iNR1329 model

65. L-arabinose permease (r1357)
   l-arabinose [cytosol] ⇌ l-arabinose [extracellular]
   Note: additional rxns from iNR1329 model

66. L-arabitol permease (r1358)
   l-arabinitol [extracellular] ⇌ l-arabinitol [cytosol]
   Note: additional rxns from iNR1329 model

67. L-citrulline permease (r1362)
   l-citrulline [extracellular] ⇌ l-citrulline [cytosol]
   Note: additional rxns from iNR1329 model

68. L-cystine permease (r1364)
   l-cystine [cytosol] ⇌ l-cystine [extracellular]
   Note: additional rxns from iNR1329 model

69. L-dopaquinone permease (r1365)
   l-dopaquinone [cytosol] ⇌ l-dopaquinone [extracellular]
   Note: additional rxns from iNR1329 model

70. L-homocysteine permease (r1369)
   l-homocysteine [cytosol] ⇌ l-homocysteine [extracellular]
   Note: additional rxns from iNR1329 model

71. L-iditol permease (r1370)
   l-iditol [extracellular] ⇌ l-iditol [cytosol]
   Note: additional rxns from iNR1329 model

72. L-ornithine permease (r1375)
   l-ornithine [cytosol] ⇌ l-ornithine [extracellular]
   Note: additional rxns from iNR1329 model

73. L-ribulose permease (r1378)
   l-ribulose [extracellular] → l-ribulose [cytosol]
   Note: additional rxns from iNR1329 model

74. L-sorbose permease (r1380)
   l-sorbose [cytosol] ⇌ l-sorbose [extracellular]
   Note: additional rxns from iNR1329 model

75. malate permease (r1385)
   (s)-malate [extracellular] ⇌ (s)-malate [cytosol]
   Note: additional rxns from iNR1329 model

76. maltotriose permease (r1387)
   maltotriose [extracellular] ⇌ maltotriose [cytosol]
   Note: additional rxns from iNR1329 model

77. mannan permease (r1388)
   mannans [extracellular] ⇌ mannans [cytosol]
   Note: additional rxns from iNR1329 model

78. mannitol permease (r1389)
   d-mannitol [extracellular] ⇌ d-mannitol [cytosol]
   Note: additional rxns from iNR1329 model

79. melibiose permease (r1390)
   melibiose [extracellular] ⇌ melibiose [cytosol]
   Note: additional rxns from iNR1329 model

80. N-acetyl-D-glucosamine permease (r1392)
   n-acetyl-d-glucosamine [extracellular] ⇌ n-acetyl-d-glucosamine [cytosol]
   Note: additional rxns from iNR1329 model

81. nicotinamide permease (r1393)
   nicotinamide [extracellular] ⇌ nicotinamide [cytosol]
   Note: additional rxns from iNR1329 model

82. oxalate permease (r1396)
   oxalate [extracellular] ⇌ oxalate [cytosol]
   Note: additional rxns from iNR1329 model

83. oxaloacetate permease (r1397)
   oxaloacetate [extracellular] ⇌ oxaloacetate [cytosol]
   Note: additional rxns from iNR1329 model

84. phosphate permease (r1400)
   phosphate [extracellular] ⇌ phosphate [cytosol]
   Note: additional rxns from iNR1329 model

85. propanoate permease (r1402)
   propionate [extracellular] ⇌ propionate [cytosol]
   Note: additional rxns from iNR1329 model

86. pyruvate permease (r1403)
   pyruvate [extracellular] ⇌ pyruvate [cytosol]
   Note: additional rxns from iNR1329 model

87. quinolinate permease (r1404)
   quinolinate [cytosol] ⇌ quinolinate [extracellular]
   Note: additional rxns from iNR1329 model

88. ribose permease (r1405)
   d-ribose [extracellular] ⇌ d-ribose [cytosol]
   Note: additional rxns from iNR1329 model

89. starch permease (r1406)
   starch [extracellular] ⇌ starch [cytosol]
   Note: additional rxns from iNR1329 model

90. succinate permease (r1407)
   succinate [extracellular] ⇌ succinate [cytosol]
   Note: additional rxns from iNR1329 model

91. sulfate permease (r1408)
   sulfate [cytosol] ⇌ sulfate [extracellular]
   Note: additional rxns from iNR1329 model

92. sulfur permease (r1409)
   sulfur [cytosol] ⇌ sulfur [extracellular]
   Note: additional rxns from iNR1329 model

93. urea permease (r1412)
   urea [cytosol] ⇌ urea [extracellular]
   Note: additional rxns from iNR1329 model

94. valerate permease (r1414)
   valerate [cytosol] ⇌ valerate [extracellular]
   Note: additional rxns from iNR1329 model

95. xanthine permease (r1415)
   xanthine [cytosol] ⇌ xanthine [extracellular]
   Note: additional rxns from iNR1329 model

96. xylans permease (r1416)
   xylans [extracellular] ⇌ xylans [cytosol]
   Note: additional rxns from iNR1329 model

97. xylitol permease (r1417)
   xylitol [cytosol] ⇌ xylitol [extracellular]
   Note: additional rxns from iNR1329 model

98. sulfide permease (r1418)
   h2s [cytosol] ⇌ h2s [extracellular]
   Note: additional rxns from iNR1329 model

99. nitrite permease (r1419)
   nitrite [cytosol] ⇌ nitrite [extracellular]
   Note: additional rxns from iNR1329 model

Genes: OAory_01013660, OAory_01077560, OAory_01009780, OAory_01034030, OAory_01039220, OAory_01051360, OAory_01055850, OAory_01075350, OAory_01099920, OAory_01107930, OAory_01026080, OAory_01032010, OAory_01104660, OAory_01108770, OAory_01007440, OAory_01045120, OAory_01087690, OAory_01091830, OAory_01107160, OAory_01111560, OAory_01041430, OAory_01084410, OAory_01096050, OAory_01112080, OAory_01012810, OAory_01026870, OAory_01032100, OAory_01039180, OAory_01042200, OAory_01044690, OAory_01081570, OAory_01088410, OAory_01089780, OAory_01094010, OAory_01097430, OAory_01087430, OAory_01017970, OAory_01027970, OAory_01037280, OAory_01114220, OAory_01030880, OAory_01071920, OAory_01078070